Drug metabolism - cytochrome P450 in Lacticaseibacillus rhamnosus
Subsystem of Lactobacillus rhamnosus L34 (Tjmoutinho/Lactobacillus), a genome-scale metabolic model of Lacticaseibacillus rhamnosus. It holds 3 reactions and 2 genes.
The model file names no subsystems; reactions are grouped by the subsystem or pathway that their identifiers have in BiGG, VMH, KEGG or MetaCyc, so a group may be only a fragment of its pathway.

1. 4-hydroxy-5-phenyltetrahydro-1,3-oxazin-2-one:NAD+ oxidoreductase (rxn11838_c), EC 1.1.1.1
   NAD + 4-Hydroxy-5-phenyltetrahydro-1,3-oxazin-2-one ⇌ NADH + H+ + 5-Phenyl-1,3-oxazinane-2,4-dione  (cytosol)
   Genes: 1390384_._3_._peg_._1923 or 1390384_._3_._peg_._2856

2. alcophosphamide:NAD+ oxidoreductase (rxn11809_c), EC 1.1.1.1
   NADH + H+ + Aldophosphamide ⇌ NAD + Alcophosphamide  (cytosol)
   Genes: 1390384_._3_._peg_._1923 or 1390384_._3_._peg_._2856

3. 2-phenyl-1,3-propanediol monocarbamate:NAD+ oxidoreductase (rxn11834_c), EC 1.1.1.1
   NAD + 2-Phenyl-1,3-propanediol monocarbamate ⇌ NADH + H+ + 3-Carbamoyl-2-phenylpropionaldehyde  (cytosol)
   Genes: 1390384_._3_._peg_._1923 or 1390384_._3_._peg_._2856

Genes: 1390384_._3_._peg_._1923, 1390384_._3_._peg_._2856